One subsystem of Model Exported from COBRA Toolbox (emilpaulitz/PCM), a genome-scale metabolic model of an organism or community that the file does not name: 4 reactions and 4 genes.

1. ATP:dADP phosphotransferase, EC 2.7.4.6
   Adenosine 5-triphosphate + dADP + 0.00284386 prot_G01245 -> Adenosine 5-diphosphate + dATP  (chloroplast)
   Genes: ATSah_0_5G61460
   Rhea 27674, 27675; KEGG R01137; MetaNetX MNXR101940

2. ATP:dGDP phosphotransferase, EC 2.7.4.6
   Adenosine 5-triphosphate + H+, proton + dGDP + 0.00342846 prot_O49203 -> Adenosine 5-diphosphate + dGTP  (chloroplast)
   Genes: At4g11010
   Rhea 27690, 27691; KEGG R01857; MetaNetX MNXR96118

3. ATP:dGDP phosphotransferase, EC 2.7.4.6
   Adenosine 5-triphosphate + H+, proton + dGDP + 0.00343365 prot_Q8LAH8 -> Adenosine 5-diphosphate + dGTP  (chloroplast)
   Genes: At4g23900
   Rhea 27690, 27691; KEGG R01857; MetaNetX MNXR96118

4. ATP:dGDP phosphotransferase, EC 2.7.4.6
   Adenosine 5-triphosphate + H+, proton + dGDP + 0.00340394 prot_O64903 -> Adenosine 5-diphosphate + dGTP  (chloroplast)
   Genes: At5g63310
   Rhea 27690, 27691; KEGG R01857; MetaNetX MNXR96118

Subsystem: MetaCyc:purine deoxyribonucleosides salvage